KBase model GCF_000016185.1: Reactions with no subsystem (part 2 of 2)
Organism: Rhodospirillum centenum SW
206 reactions and 196 genes.

reaction | equation | compartment | EC | gene rule | PMID
10-methyl-3-oxo-dodecanoyl-ACP:NADP+ oxidoreductase | NADPH + H+ + 10-methyl-3-oxo-dodecanoyl-ACP ⇌ NADP + 10-methyl-3-hydroxy-dodecanoyl-ACP | cytosol | 1.1.1.0 | RC1_RS18905 and RC1_RS07525 and RC1_RS02585 and RC1_RS18990 and RC1_RS02590 and RC1_RS14090 and RC1_RS18035 | -
10-methyl-3-hydroxy-dodecanoyl-ACP hydro-lyase | 10-methyl-3-hydroxy-dodecanoyl-ACP → H2O + 10-methyl-trans-dodec-2-enoyl-ACP | cytosol | 4.2.1.0 | - | -
10-methyl-trans-dodec-2-enoyl-ACP:NAD+ oxidoreductase (A-specific) | NADH + H+ + 10-methyl-trans-dodec-2-enoyl-ACP → NAD + 10-methyl-dodecanoyl-ACP | cytosol | 1.3.1.0 | RC1_RS02720 and RC1_RS03065 | -
10-methyl-dodecanoyl-ACP:malonyl-[acyl-carrier-protein] C-acyltransferase (decarboxylating) | Malonyl-acyl-carrierprotein- + 10-methyl-dodecanoyl-ACP → CO2 + ACP + 12-methyl-3-oxo-tetra-decanoyl-ACP | cytosol | 2.3.1.0 | RC1_RS06345 and RC1_RS07515 | -
12-methyl-3-oxo-tetra-decanoyl-ACP:NADP+ oxidoreductase | NADPH + H+ + 12-methyl-3-oxo-tetra-decanoyl-ACP ⇌ NADP + 12-methyl-3-hydroxy-tetra-decanoyl-ACP | cytosol | 1.1.1.0 | RC1_RS18905 and RC1_RS18035 and RC1_RS07525 and RC1_RS02585 and RC1_RS18990 and RC1_RS14090 and RC1_RS02590 | -
12-methyl-3-hydroxy-tetra-decanoyl-ACP hydro-lyase | 12-methyl-3-hydroxy-tetra-decanoyl-ACP → H2O + 12-methyl-trans-tetra-dec-2-enoyl-ACP | cytosol | 4.2.1.0 | - | -
12-methyl-trans-tetra-dec-2-enoyl-ACP:NAD+ oxidoreductase (A-specific) | NADH + H+ + 12-methyl-trans-tetra-dec-2-enoyl-ACP → NAD + 12-methyl-tetra-decanoyl-ACP | cytosol | 1.3.1.0 | RC1_RS02720 and RC1_RS03065 | -
12-methyl-tetra-decanoyl-ACP:malonyl-[acyl-carrier-protein] C-acyltransferase (decarboxylating) | Malonyl-acyl-carrierprotein- + 12-methyl-tetra-decanoyl-ACP → CO2 + ACP + 14-methyl-3-oxo-hexa-decanoyl-ACP | cytosol | 2.3.1.0 | RC1_RS06345 and RC1_RS07515 | -
14-methyl-3-oxo-hexa-decanoyl-ACP:NADP+ oxidoreductase | NADPH + H+ + 14-methyl-3-oxo-hexa-decanoyl-ACP ⇌ NADP + 14-methyl-3-hydroxy-hexa-decanoyl-ACP | cytosol | 1.1.1.0 | RC1_RS18905 and RC1_RS07525 and RC1_RS02585 and RC1_RS18990 and RC1_RS02590 and RC1_RS14090 and RC1_RS18035 | -
14-methyl-3-hydroxy-hexa-decanoyl-ACP hydro-lyase | 14-methyl-3-hydroxy-hexa-decanoyl-ACP → H2O + 14-methyl-trans-hexa-dec-2-enoyl-ACP | cytosol | 4.2.1.0 | - | -
14-methyl-trans-hexa-dec-2-enoyl-ACP:NAD+ oxidoreductase (A-specific) | NADH + H+ + 14-methyl-trans-hexa-dec-2-enoyl-ACP → NAD + 14-methyl-hexa-decanoyl-ACP | cytosol | 1.3.1.0 | RC1_RS02720 and RC1_RS03065 | -
anteisoheptadecanoyl-lipoteichoic acid synthesis (n=24), linked, N-acetylglucosamine substituted | 24 UDP-N-acetylglucosamine + Anteisoheptadecanoyllipoteichoic acid (n=24), linked, unsubstituted ⇌ 24 UDP + Anteisoheptadecanoyllipoteichoic acid (n=24), linked, N-acetyl-D-glucosamine | cytosol | 2.7.8.- | RC1_RS08225 | -
citrate hydroxymutase | Citrate ⇌ Isocitrate | cytosol | 4.2.1.3 | RC1_RS16110 | -
DNA replication | → DNA replication | cytosol | - | RC1_RS14630 and RC1_RS05780 and RC1_RS04890 and RC1_RS06555 and RC1_RS04885 and RC1_RS02390 and RC1_RS05035 and RC1_RS14605 and RC1_RS05020 and RC1_RS10805 and RC1_RS02830 and RC1_RS12255 and RC1_RS05570 and RC1_RS07405 and RC1_RS09630 and RC1_RS07075 and RC1_RS05210 and RC1_RS14640 and RC1_RS11065 and RC1_RS07310 | -
aminopeptidase | H2O + gly-asp-L ⇌ Glycine + L-Aspartate | cytosol | 3.4.13.18 | (RC1_RS16240 and RC1_RS10775) or RC1_RS07500 or RC1_RS09375 or RC1_RS06790 or RC1_RS11175 or RC1_RS06790 | -
Gly-Phe aminopeptidase | H2O + Gly-Phe ⇌ Glycine + L-Phenylalanine | cytosol | 3.4.11.2 | (RC1_RS16240 and RC1_RS10775) or RC1_RS07500 or RC1_RS09375 or RC1_RS06790 or RC1_RS11175 or RC1_RS06790 | -
aminopeptidase | H2O + L-alanylglycine ⇌ Glycine + L-Alanine | cytosol | 3.4.13.18 | (RC1_RS16240 and RC1_RS10775) or RC1_RS07500 or RC1_RS09375 or RC1_RS06790 or RC1_RS11175 or RC1_RS06790 | -
Gly-Try aminopeptidase | H2O + Gly-Tyr ⇌ Glycine + L-Tyrosine | cytosol | 3.4.11.2 | (RC1_RS16240 and RC1_RS10775) or RC1_RS07500 or RC1_RS09375 or RC1_RS06790 or RC1_RS11175 or RC1_RS06790 | -
aminopeptidase | H2O + Gly-Gln ⇌ Glycine + L-Glutamine | cytosol | 3.4.13.18 | (RC1_RS16240 and RC1_RS10775) or RC1_RS07500 or RC1_RS09375 or RC1_RS06790 or RC1_RS11175 or RC1_RS06790 | -
Gly-Cys aminopeptidase | H2O + Gly-Cys ⇌ Glycine + L-Cysteine | cytosol | 3.4.11.2 | (RC1_RS16240 and RC1_RS10775) or RC1_RS07500 or RC1_RS09375 or RC1_RS06790 or RC1_RS11175 or RC1_RS06790 | -
methionyl aminopeptidase | H2O + gly-glu-L ⇌ L-Glutamate + Glycine | cytosol | - | (RC1_RS16240 and RC1_RS10775) or RC1_RS07500 or RC1_RS09375 or RC1_RS06790 or RC1_RS11175 or RC1_RS06790 | -
10-Formyltetrahydrofolate:L-glutamate ligase (ADP-forming) | ATP + L-Glutamate + 10-Formyltetrahydrofolate → ADP + Phosphate + H+ + 10-Formyl-THF-L-glutamate | cytosol | 6.3.2.12, 6.3.2.17 | RC1_RS13555 | -
methionyl aminopeptidase | H2O + ala-L-glu-L ⇌ L-Glutamate + L-Alanine | cytosol | - | (RC1_RS16240 and RC1_RS10775) or RC1_RS07500 or RC1_RS09375 or RC1_RS06790 or RC1_RS11175 or RC1_RS06790 | -
4-Hydroxy-L-glutamate:2-oxoglutarate aminotransferase | 2-Oxoglutarate + 4-Hydroxy-L-glutamate ⇌ L-Glutamate + 4-Hydroxy-2-oxoglutarate | cytosol | 2.6.1.23 | RC1_RS14380 and RC1_RS04740 and RC1_RS06235 and RC1_RS09020 and RC1_RS17510 | -
gamma-glutamyltranspeptidase family protein | L-Glutamate + H+ + L-3-Cyanoalanine → H2O + CO2 + gamma-Glutamyl-3-aminopropiononitrile | cytosol | 2.3.2.2 | RC1_RS10375 and RC1_RS14970 | -
methionyl aminopeptidase | H2O + ala-L-Thr-L ⇌ L-Alanine + L-Threonine | cytosol | - | (RC1_RS16240 and RC1_RS10775) or RC1_RS07500 or RC1_RS09375 or RC1_RS06790 or RC1_RS11175 or RC1_RS06790 | -
aminopeptidase | H2O + Ala-Gln ⇌ L-Alanine + L-Glutamine | cytosol | 3.4.13.18 | (RC1_RS16240 and RC1_RS10775) or RC1_RS07500 or RC1_RS09375 or RC1_RS06790 or RC1_RS11175 or RC1_RS06790 | -
aminopeptidase | H2O + ala-L-asp-L ⇌ L-Alanine + L-Aspartate | cytosol | 3.4.13.18 | (RC1_RS16240 and RC1_RS10775) or RC1_RS07500 or RC1_RS09375 or RC1_RS06790 or RC1_RS11175 or RC1_RS06790 | -
aminopeptidase | H2O + Ala-His ⇌ L-Alanine + L-Histidine | cytosol | 3.4.13.18 | (RC1_RS16240 and RC1_RS10775) or RC1_RS07500 or RC1_RS09375 or RC1_RS06790 or RC1_RS11175 or RC1_RS06790 | -
methionyl aminopeptidase | H2O + H+ + met-L-ala-L ⇌ L-Alanine + L-Methionine | cytosol | - | (RC1_RS16240 and RC1_RS10775) or RC1_RS07500 or RC1_RS09375 or RC1_RS06790 or RC1_RS11175 or RC1_RS06790 | -
aminopeptidase | H2O + Gly-Met ⇌ Glycine + L-Methionine | cytosol | 3.4.13.18 | (RC1_RS16240 and RC1_RS10775) or RC1_RS07500 or RC1_RS09375 or RC1_RS06790 or RC1_RS11175 or RC1_RS06790 | -
Gly-Leu aminopeptidase | H2O + Gly-Leu ⇌ Glycine + L-Leucine | cytosol | 3.4.11.2 | (RC1_RS16240 and RC1_RS10775) or RC1_RS07500 or RC1_RS09375 or RC1_RS06790 or RC1_RS11175 or RC1_RS06790 | -
methionyl aminopeptidase | H2O + gly-asn-L ⇌ Glycine + L-Asparagine | cytosol | - | (RC1_RS16240 and RC1_RS10775) or RC1_RS07500 or RC1_RS09375 or RC1_RS06790 or RC1_RS11175 or RC1_RS06790 | -
L-phenylalanine,tetrahydrobiopterin:oxygen oxidoreductase(4-hydroxylating) | O2 + L-Phenylalanine + Tetrahydrobiopterin → L-Tyrosine + 4a-Hydroxytetrahydrobiopterin | cytosol | 1.14.16.1 | RC1_RS16030 | -
4a-hydroxytetrahydrobiopterin hydro-lyase | 4a-Hydroxytetrahydrobiopterin ⇌ H2O + Dihydrobiopterin | cytosol | 4.2.1.96 | RC1_RS14330 | -
rxn11940 | H2O + NAD + Mg-Protoporphyrin IX 13-monomethyl ester ⇌ NADH + H+ + 13(1)-Hydroxy-Mg-protoporphyrin IX 13-monomethyl ester | cytosol | - | RC1_RS01325 | -
rxn11941 | NAD + 13(1)-Hydroxy-Mg-protoporphyrin IX 13-monomethyl ester ⇌ NADH + H+ + 13(1)-Oxo-Mg-protoporphyrin IX 13-monomethyl ester | cytosol | - | RC1_RS01325 | -
rxn11942 | NAD + 13(1)-Oxo-Mg-protoporphyrin IX 13-monomethyl ester ⇌ NADH + 2 H+ + Divinylprotochlorophyllide | cytosol | - | RC1_RS01325 | -
NAD kinase (dTTP) | NAD + TTP ⇌ NADP + H+ + dTDP | cytosol | 2.7.1.23 | RC1_RS08455 | -
palmitoyl-lipoteichoic acid synthesis (n=24), linked, N-acetylglucosamine substituted | 24 UDP-N-acetylglucosamine + Palmitoyllipoteichoic acid (n=24), linked, unsubstituted ⇌ 24 UDP + Palmitoyllipoteichoic acid (n=24), linked, N-acetyl-D-glucosamine | cytosol | 2.7.8.- | RC1_RS08225 | -
methionyl aminopeptidase | H2O + gly-pro-L → Glycine + L-Proline | cytosol | - | (RC1_RS16240 and RC1_RS10775) or RC1_RS07500 or RC1_RS09375 or RC1_RS06790 or RC1_RS11175 or RC1_RS06790 | -
(S)-2-methylbutanoyl-CoA:oxygen 2,3-oxidoreductase | O2 + 2 2-Methylbutyryl-CoA → 2 H2O + 2 Tiglyl-CoA | cytosol | 1.3.99.2 | RC1_RS01780 | -
FACOAL150(anteiso) | ATP + CoA + fa4 → PPi + AMP + fa4coa | cytosol | 6.2.1.3 | RC1_RS17570 and RC1_RS11155 and RC1_RS12095 and RC1_RS16920 and RC1_RS15730 and RC1_RS16850 and RC1_RS12920 and RC1_RS20240 and RC1_RS16880 | -
anteisopentadecanoyl-lipoteichoic acid synthesis (n=24), linked, N-acetylglucosamine substituted | 24 UDP-N-acetylglucosamine + Anteisopentadecanoyllipoteichoic acid (n=24), linked, unsubstituted ⇌ 24 UDP + Anteisopentadecanoyllipoteichoic acid (n=24), linked, N-acetyl-D-glucosamine | cytosol | 2.7.8.- | RC1_RS08225 | -
NCAIR synthetase and NCAIR mutase | ATP + H2CO3 + AIR → ADP + Phosphate + H+ + 5'-Phosphoribosyl-4-carboxy-5-aminoimidazole | cytosol | - | RC1_RS08870 and RC1_RS08875 | -
14-methyl-trans-pentadec-2-enoyl-ACP:NAD+ oxidoreductase (A-specific) | NADH + H+ + 14-methyl-trans-pentadec-2-enoyl-ACP → NAD + 14-methyl-pentadecanoyl-ACP | cytosol | 1.3.1.0 | RC1_RS02720 and RC1_RS03065 | -
4-amino-5-hydroxymethyl-2-methylpyrimidine synthetase | H2O + AIR ⇌ 0.5 O2 + Phosphate + H+ + Glycolaldehyde + Toxopyrimidine | cytosol | - | RC1_RS18970 | -
Acetyl-CoA:carbon-dioxide ligase (ADP-forming) | Acetyl-CoA + Carboxybiotin-carboxyl-carrier protein → Malonyl-CoA + Holo-[carboxylase] | cytosol | 6.4.1.2 | RC1_RS12810 | -
10-methyl-trans-undec-2-enoyl-ACP:NAD+ oxidoreductase (A-specific) | NADH + H+ + 10-methyl-trans-undec-2-enoyl-ACP → NAD + 10-methyl-undecanoyl-ACP | cytosol | 1.3.1.0 | RC1_RS02720 and RC1_RS03065 | -
10-methyl-undecanoyl-ACP:malonyl-[acyl-carrier-protein] C-acyltransferase (decarboxylating) | Malonyl-acyl-carrierprotein- + 10-methyl-undecanoyl-ACP → CO2 + ACP + 12-methyl-3-oxo-tridecanoyl-ACP | cytosol | 2.3.1.0 | RC1_RS06345 and RC1_RS07515 | -
12-methyl-3-oxo-tridecanoyl-ACP:NADP+ oxidoreductase | NADPH + H+ + 12-methyl-3-oxo-tridecanoyl-ACP ⇌ NADP + 12-methyl-3-hydroxy-tridecanoyl-ACP | cytosol | 1.1.1.0 | RC1_RS18905 and RC1_RS18035 and RC1_RS07525 and RC1_RS02585 and RC1_RS18990 and RC1_RS14090 and RC1_RS02590 | -
6-methyl-trans-hept-2-enoyl-ACP:NAD+ oxidoreductase (A-specific) | NADH + H+ + 6-methyl-trans-hept-2-enoyl-ACP → NAD + 6-methyl-heptanoyl-ACP | cytosol | 1.3.1.0 | RC1_RS02720 and RC1_RS03065 | -
6-methyl-heptanoyl-ACP:malonyl-[acyl-carrier-protein] C-acyltransferase (decarboxylating) | Malonyl-acyl-carrierprotein- + 6-methyl-heptanoyl-ACP → CO2 + ACP + 8-methyl-3-oxo-nonanoyl-ACP | cytosol | 2.3.1.0 | RC1_RS06345 and RC1_RS07515 | -
8-methyl-3-oxo-nonanoyl-ACP:NADP+ oxidoreductase | NADPH + H+ + 8-methyl-3-oxo-nonanoyl-ACP ⇌ NADP + 8-methyl-3-hydroxy-nonanoyl-ACP | cytosol | 1.1.1.0 | RC1_RS18905 and RC1_RS18035 and RC1_RS07525 and RC1_RS02585 and RC1_RS18990 and RC1_RS14090 and RC1_RS02590 | -
guanylate kinase (GMP:dATP) | H+ + dATP + GMP ⇌ GDP + dADP | cytosol | - | RC1_RS07470 | -
RNA transcription | → RNA transcription | cytosol | - | RC1_RS09625 and RC1_RS03475 and RC1_RS13915 and RC1_RS16370 and RC1_RS03305 and RC1_RS10955 and RC1_RS03310 and RC1_RS10595 and RC1_RS07140 | -
Ferrocytochrome-c:oxygen oxidoreductase | O2 + 4 H+ + 4 Cytochrome c2+ ⇌ 2 H2O + 4 Cytochrome c3+ | cytosol | 1.7.2.1, 1.9.3.1 | (RC1_RS03700 and RC1_RS17365) or RC1_RS06100 or (RC1_RS17370 and RC1_RS03705) or RC1_RS06110 or RC1_RS06115 or RC1_RS17390 | -
aldehyde dehydrogenase (aminoacetaldehyde, NAD) | H2O + NAD + Aminoacetaldehyde → NADH + Glycine + 2 H+ | cytosol | - | RC1_RS06940 and RC1_RS06490 and RC1_RS15500 | -
aminopeptidase | H2O + Ala-Leu → L-Alanine + L-Leucine | cytosol | 3.4.13.18 | (RC1_RS16240 and RC1_RS10775) or RC1_RS07500 or RC1_RS09375 or RC1_RS06790 or RC1_RS11175 or RC1_RS06790 | -
FACOAL170(anteiso) | ATP + CoA + fa12 → PPi + AMP + fa12coa | cytosol | 6.2.1.3 | RC1_RS17570 and RC1_RS11155 and RC1_RS12095 and RC1_RS16920 and RC1_RS15730 and RC1_RS16850 and RC1_RS12920 and RC1_RS20240 and RC1_RS16880 | -
Protein biosynthesis | → Protein biosynthesis | cytosol | - | RC1_RS10585 and RC1_RS11115 and RC1_RS04910 and RC1_RS03420 and RC1_RS03330 and RC1_RS04865 and RC1_RS04630 and RC1_RS17105 and RC1_RS07325 and RC1_RS07995 and RC1_RS03360 and RC1_RS04270 and RC1_RS03300 and RC1_RS07255 and RC1_RS03470 and RC1_RS13950 and RC1_RS02110 and RC1_RS03355 and RC1_RS06275 and RC1_RS03445 and RC1_RS10340 and RC1_RS07550 and RC1_RS03385 and RC1_RS03350 and RC1_RS03400 and RC1_RS12590 and RC1_RS03425 and RC1_RS03375 and RC1_RS05540 and RC1_RS03390 and RC1_RS03450 and RC1_RS07765 and RC1_RS03290 and RC1_RS03335 and RC1_RS03480 and RC1_RS09945 and RC1_RS06270 and RC1_RS03415 and RC1_RS05770 and RC1_RS03435 and RC1_RS00085 and RC1_RS03380 and RC1_RS07370 and RC1_RS03430 and RC1_RS03405 and RC1_RS08815 and RC1_RS15010 and RC1_RS07250 and RC1_RS10950 and RC1_RS03465 and RC1_RS14600 and RC1_RS07990 and RC1_RS05685 and RC1_RS03410 and RC1_RS11100 and RC1_RS00725 and RC1_RS07540 and RC1_RS03370 and RC1_RS03395 and RC1_RS02115 and RC1_RS12245 and RC1_RS13490 and RC1_RS11015 and RC1_RS03295 and RC1_RS10600 and RC1_RS06355 and RC1_RS04650 and RC1_RS17145 and RC1_RS11085 and RC1_RS03365 and RC1_RS11090 and RC1_RS05575 and RC1_RS03440 and RC1_RS07545 | -
Adenosine 3',5'-bisphosphate 3'-phosphohydrolase | H2O + Adenosine 3-5-bisphosphate → Phosphate + AMP | cytosol | 3.1.3.7 | RC1_RS07675 | -
ATP:D-fructose 6-phosphotransferase | ATP + D-Fructose ⇌ ADP + H+ + D-fructose-6-phosphate | cytosol | 2.7.1.1, 2.7.1.4 | RC1_RS13235 | -
D-mannose-6-phosphate aldose-ketose-isomerase | D-mannose-6-phosphate ⇌ D-fructose-6-phosphate | cytosol | 5.3.1.8 | RC1_RS00780 | -
D-glucose-6-phosphate aldose-ketose-isomerase | D-glucose-6-phosphate ⇌ D-fructose-6-phosphate | cytosol | 5.3.1.9 | RC1_RS17180 | -
2-Acetolactate methylmutase | ALCTT ⇌ 2-Oxo-3-hydroxyisovalerate | cytosol | 5.4.99.3 | RC1_RS09470 | -
3-Oxooctodecanoyl-ACP:malonyl-[acyl-carrier-protein] C-acyltransferase (decarboxylating) | hexadecanoyl-acp + Malonyl-acyl-carrierprotein- → CO2 + ACP + 3-Oxooctodecanoyl-ACP | cytosol | 2.3.1.0 | RC1_RS06345 and RC1_RS07515 | -
3-Hydroxyoctodecanoyl-ACP:NADP+ oxidoreductase | NADPH + H+ + 3-Oxooctodecanoyl-ACP ⇌ NADP + 3-Hydroxyoctodecanoyl-ACP | cytosol | 1.1.1.0 | RC1_RS18905 and RC1_RS07525 and RC1_RS02585 and RC1_RS18990 and RC1_RS02590 and RC1_RS14090 and RC1_RS18035 | -
isopentadecanoyl-lipoteichoic acid synthesis (n=24), linked, N-acetylglucosamine substituted | 24 UDP-N-acetylglucosamine + Isopentadecanoyllipoteichoic acid (n=24), linked, unsubstituted ⇌ 24 UDP + Isopentadecanoyllipoteichoic acid (n=24), linked, N-acetyl-D-glucosamine | cytosol | 2.7.8.- | RC1_RS08225 | -
rxn04132 | H2O + 5-Hydroxyisourate → CO2 + H+ + (R)-Allantoin | cytosol | - | - | -
isoheptadecanoyl-lipoteichoic acid synthesis (n=24), linked, N-acetylglucosamine substituted | 24 UDP-N-acetylglucosamine + Isoheptadecanoyllipoteichoic acid (n=24), linked, unsubstituted ⇌ 24 UDP + Isoheptadecanoyllipoteichoic acid (n=24), linked, N-acetyl-D-glucosamine | cytosol | 2.7.8.- | RC1_RS08225 | -
FACOAL140(ISO) | ATP + CoA + fa1 → PPi + AMP + fa1coa | cytosol | 6.2.1.3 | RC1_RS17570 and RC1_RS11155 and RC1_RS12095 and RC1_RS16920 and RC1_RS15730 and RC1_RS16880 and RC1_RS12920 and RC1_RS20240 and RC1_RS16850 | -
Nitrous-oxide:(acceptor) oxidoreductase (NO-forming) | Quinol + 2 NO ⇌ H2O + Chinone + Nitrous oxide | cytosol | 1.7.99.7 | RC1_RS19000 | -
Nitrogen:(NAD) oxidoreductase (N2O-forming) | NADH + H+ + Nitrous oxide → H2O + NAD + N2 | cytosol | 1.7.99.6 | RC1_RS18700 | -
4-methyl-trans-pent-2-enoyl-ACP:NAD+ oxidoreductase (A-specific) | NADH + H+ + 4-methyl-trans-pent-2-enoyl-ACP → NAD + 4-methyl-pentanoyl-ACP | cytosol | 1.3.1.0 | RC1_RS02720 and RC1_RS03065 | -
4-methyl-pentanoyl-ACP:malonyl-[acyl-carrier-protein] C-acyltransferase (decarboxylating) | Malonyl-acyl-carrierprotein- + 4-methyl-pentanoyl-ACP → CO2 + ACP + 6-methyl-3-oxo-heptanoyl-ACP | cytosol | 2.3.1.0 | RC1_RS06345 and RC1_RS07515 | -
6-methyl-3-oxo-heptanoyl-ACP:NADP+ oxidoreductase | NADPH + H+ + 6-methyl-3-oxo-heptanoyl-ACP ⇌ NADP + 6-methyl-3-hydroxy-heptanoyl-ACP | cytosol | 1.1.1.0 | RC1_RS18905 and RC1_RS18035 and RC1_RS07525 and RC1_RS02585 and RC1_RS18990 and RC1_RS14090 and RC1_RS02590 | -
12-methyl-trans-tridec-2-enoyl-ACP:NAD+ oxidoreductase (A-specific) | NADH + H+ + 12-methyl-trans-tridec-2-enoyl-ACP → NAD + 12-methyl-tridecanoyl-ACP | cytosol | 1.3.1.0 | RC1_RS02720 and RC1_RS03065 | -
12-methyl-tridecanoyl-ACP:malonyl-[acyl-carrier-protein] C-acyltransferase (decarboxylating) | Malonyl-acyl-carrierprotein- + 12-methyl-tridecanoyl-ACP → CO2 + ACP + 14-methyl-3-oxo-pentadecanoyl-ACP | cytosol | 2.3.1.0 | RC1_RS06345 and RC1_RS07515 | -
14-methyl-3-oxo-pentadecanoyl-ACP:NADP+ oxidoreductase | NADPH + H+ + 14-methyl-3-oxo-pentadecanoyl-ACP ⇌ NADP + 14-methyl-3-hydroxy-pentadecanoyl-ACP | cytosol | 1.1.1.0 | RC1_RS18905 and RC1_RS18035 and RC1_RS07525 and RC1_RS02585 and RC1_RS18990 and RC1_RS14090 and RC1_RS02590 | -
Glycerone phosphate phosphohydrolase (alkaline optimum) | H2O + Glycerone-phosphate → Phosphate + Glycerone | cytosol | 3.1.3.1, 3.1.3.2 | RC1_RS19120 and RC1_RS18670 and RC1_RS08925 and RC1_RS16225 and RC1_RS15830 and RC1_RS14975 and RC1_RS19335 | -
glycerol-3-phosphate: acyl-coa acyltransferase (16:0) | H+ + Glycerol-3-phosphate + Palmitoyl-CoA → CoA + 1-hexadecanoyl-sn-glycerol 3-phosphate | cytosol | 2.3.1.15 | RC1_RS06350 and RC1_RS07300 | -
palmitoyl-1-acylglycerol-3-phosphate O-acyltransferase | Palmitoyl-CoA + 1-hexadecanoyl-sn-glycerol 3-phosphate → CoA + 1,2-dihexadecanoyl-sn-glycerol 3-phosphate | cytosol | 2.3.1.51 | RC1_RS19590 and RC1_RS12505 | -
FACOAL170(ISO) | ATP + CoA + fa11 → PPi + AMP + fa11coa | cytosol | 6.2.1.3 | RC1_RS17570 and RC1_RS11155 and RC1_RS12095 and RC1_RS16920 and RC1_RS15730 and RC1_RS16880 and RC1_RS12920 and RC1_RS20240 and RC1_RS16850 | -
stearoyl-lipoteichoic acid synthesis (n=24), linked, N-acetylglucosamine substituted | 24 UDP-N-acetylglucosamine + Stearoyllipoteichoic acid (n=24), linked, unsubstituted ⇌ 24 UDP + Stearoyllipoteichoic acid (n=24), linked, N-acetyl-D-glucosamine | cytosol | 2.7.8.- | RC1_RS08225 | -
FACOAL150(ISO) | ATP + CoA + fa3 → PPi + AMP + fa3coa | cytosol | 6.2.1.3 | RC1_RS17570 and RC1_RS11155 and RC1_RS12095 and RC1_RS16920 and RC1_RS15730 and RC1_RS16880 and RC1_RS12920 and RC1_RS20240 and RC1_RS16850 | -
Dihydrolipoamide:NAD+ oxidoreductase | NAD + Dihydrolipoamide ⇌ NADH + H+ + Lipoamide | cytosol | 1.8.1.4 | RC1_RS10845 or RC1_RS00535 | -
isohexadecanoyl-lipoteichoic acid synthesis (n=24), linked, N-acetylglucosamine substituted | 24 UDP-N-acetylglucosamine + Isohexadecanoyllipoteichoic acid (n=24), linked, unsubstituted ⇌ 24 UDP + Isohexadecanoyllipoteichoic acid (n=24), linked, N-acetyl-D-glucosamine | cytosol | 2.7.8.- | RC1_RS08225 | -
8-methyl-trans-non-2-enoyl-ACP:NAD+ oxidoreductase (A-specific) | NADH + H+ + 8-methyl-trans-non-2-enoyl-ACP → NAD + 8-methyl-nonanoyl-ACP | cytosol | 1.3.1.0 | RC1_RS02720 and RC1_RS03065 | -
8-methyl-nonanoyl-ACP:malonyl-[acyl-carrier-protein] C-acyltransferase (decarboxylating) | Malonyl-acyl-carrierprotein- + 8-methyl-nonanoyl-ACP → CO2 + ACP + 10-methyl-3-oxo-undecanoyl-ACP | cytosol | 2.3.1.0 | RC1_RS06345 and RC1_RS07515 | -
10-methyl-3-oxo-undecanoyl-ACP:NADP+ oxidoreductase | NADPH + H+ + 10-methyl-3-oxo-undecanoyl-ACP ⇌ NADP + 10-methyl-3-hydroxy-undecanoyl-ACP | cytosol | 1.1.1.0 | RC1_RS18905 and RC1_RS18035 and RC1_RS07525 and RC1_RS02585 and RC1_RS18990 and RC1_RS14090 and RC1_RS02590 | -
rxn04133 | H2O + 5-Hydroxyisourate → CO2 + H+ + Allantoin | cytosol | - | - | -
hydrogen peroxide reductase (thioredoxin) | H2O2 + trdrd → 2 H2O + trdox | cytosol | 1.11.1.- | RC1_RS13565 and RC1_RS17060 | -
myristoyl-lipoteichoic acid synthesis (n=24), linked, N-acetylglucosamine substituted | 24 UDP-N-acetylglucosamine + Myristoyllipoteichoic acid (n=24), linked, unsubstituted ⇌ 24 UDP + Myristoyllipoteichoic acid (n=24), linked, N-acetyl-D-glucosamine | cytosol | 2.7.8.- | RC1_RS08225 | -
protein-dithiol:NADP+ oxidoreductase | NADP + Protein dithiol ⇌ NADPH + H+ + Protein disulfide | cytosol | 1.8.1.8 | RC1_RS03005 | -
Cystathionine L-homocysteine-lyase (deaminating) | H2O + Cystathionine → NH3 + Pyruvate + Homocysteine | cytosol | 4.4.1.8 | RC1_RS05470 | -
2-Acetolactate pyruvate-lyase (carboxylating) | TPP + ALCTT ⇌ Pyruvate + 2-Hydroxyethyl-ThPP | cytosol | 2.2.1.6 | RC1_RS09475 and RC1_RS09480 | -
(S)-2-Aceto-2-hydroxybutanoate pyruvate-lyase (carboxylating) | 2-Oxobutyrate + 2-Hydroxyethyl-ThPP ⇌ TPP + 2-Aceto-2-hydroxybutanoate | cytosol | 2.2.1.6 | RC1_RS09475 and RC1_RS09480 | -
trans-Octodec-2-enoyl-ACP:NAD+ oxidoreductase (A-specific) | NADH + H+ + trans-Octodec-2-enoyl-ACP → NAD + Octodecanoyl-ACP | cytosol | 1.3.1.0 | RC1_RS02720 and RC1_RS03065 | -
2-Methylpropanoyl-CoA:oxygen 2,3-oxidoreductase | O2 + 2 Isobutyryl-CoA → 2 H2O + 2 Methacrylyl-CoA | cytosol | 1.3.99.2 | RC1_RS01780 | -
isotetradecanoyl-lipoteichoic acid synthesis (n=24), linked, N-acetylglucosamine substituted | 24 UDP-N-acetylglucosamine + Isotetradecanoyllipoteichoic acid (n=24), linked, unsubstituted ⇌ 24 UDP + Isotetradecanoyllipoteichoic acid (n=24), linked, N-acetyl-D-glucosamine | cytosol | 2.7.8.- | RC1_RS08225 | -
2-octaprenyl-6-methoxyphenol hydroxylase | O2 + 2-Octaprenyl-6-methoxyphenol → H2O + 2-Octaprenyl-6-methoxy-1,4-benzoquinone | cytosol | - | - | -
rxn12008 | Isopentenyldiphosphate + all-trans-Heptaprenyl diphosphate → PPi + H+ + Farnesylfarnesylgeraniol | cytosol | 2.5.1.- | - | -
stearoyl-cardiolipin synthase | 2 Phosphatidylglycerol dioctadecanoyl → Glycerol + Stearoylcardiolipin (B. subtilis) | cytosol | - | - | -
menaquinone biosynthesis protein-related | 2-Oxoglutarate + H+ + Isochorismate → CO2 + Pyruvate + SHCHC | cytosol | 2.5.1.64, 4.1.1.71, 4.1.3.- | - | -
Spermidine synthase | S-Adenosyl-L-methionine + Putrescine → CO2 + 5-Methylthioadenosine + Spermidine | cytosol | - | - | -
S-Adenosyl-L-methionine hydrolase | H+ + 5-Methylthioadenosine + L-Homoserine → H2O + S-Adenosyl-L-methionine | cytosol | 3.3.1.2 | - | -